Sulfur cycle - Buchnera aphidicola Ak (Acyrthosiphon kondoi)
KEGG pathway bak01320
Organism: Buchnera aphidicola Ak (Acyrthosiphon kondoi) (Prokaryotes > Bacteria > Enterobacteria > Buchnera)
Derived from the reference map by orthology, which does not show that the pathway is active here.
Class: Pathway map

Sulfur is one of the six most common chemical elements CHNOPS that constitute living organisms. This map shows a biogeochemical cycle of sulfur compounds and how different microorganisms are responsible for chemical transformations under different environments including atmospheric, hydrospheric and lithospheric environments. Details of chemical reactions and responsible enzymes are shown in map00920 for Sulfur metabolism. Here chemical transformations are represented by KEGG modules, including sulfur reduction from elemental sulfur to hydrogen sulfide by sulfur-reducing bacteria and archaea, sulfide oxidation from hydrogen sulfide to elemental sulfur by sulfur-oxidizing phototrophs, sulfur oxidataion from thiosulfate to sulfate by sulfur-oxidizing chemotrophs, dissimilatory sulfate reduction by sulfate-reducing bacteria and archaea, and assimilatory sulfate reduction by both prokaryotes and eukaryotes excluding animals.

## Assimilatory sulfate reduction, sulfate => H2S (module M00176, complete in this genome)
Step 1: Sulfate => Adenylyl sulfate. ATP + Sulfate <=> Diphosphate + Adenylyl sulfate (R00529, EC 2.7.7.4). Catalysed by sulfate adenylyltransferase subunit 1: cysN (BAKON_426); sulfate adenylyltransferase subunit 2: cysD (BAKON_427).
Step 2: Adenylyl sulfate => 3'-Phosphoadenylyl sulfate. ATP + Adenylyl sulfate <=> ADP + 3'-Phosphoadenylyl sulfate (R00509, EC 2.7.1.25). Catalysed by adenylylsulfate kinase: cysC (BAKON_425).
Step 3: 3'-Phosphoadenylyl sulfate => Sulfite. Thioredoxin + 3'-Phosphoadenylyl sulfate <=> Thioredoxin disulfide + Sulfite + Adenosine 3',5'-bisphosphate (R02021, EC 1.8.4.8). Catalysed by phosphoadenosine phosphosulfate reductase: cysH (BAKON_429).
Step 4: Sulfite => Hydrogen sulfide. Hydrogen sulfide + 3 NADP+ + 3 H2O <=> Sulfite + 3 NADPH + 3 H+ (R00858, EC 1.8.1.2). Catalysed by sulfite reductase (NADPH) flavoprotein alpha-component: cysJ (BAKON_431); sulfite reductase (NADPH) hemoprotein beta-component: cysI (BAKON_430).

## Further reactions
* Hydrogen sulfide => L-Cysteine. O-Acetyl-L-serine + Hydrogen sulfide <=> L-Cysteine + Acetate (R00897, EC 2.5.1.47). Catalysed by cysteine synthase: cysK (BAKON_066).

## Modules complete in this genome
* Cysteine biosynthesis, serine => cysteine (M00021)
* Assimilatory sulfate reduction, sulfate => H2S (M00176)
